One subsystem of SRR9220443.asm1 (Gibbons-Lab/2021_microbiome_course_data), a genome-scale metabolic model of an organism or community that the file does not name: 5 reactions and 3 genes.
The model file names no subsystems; reactions are grouped by the subsystem or pathway that their identifiers have in BiGG, VMH, KEGG or MetaCyc, so a group may be only a fragment of its pathway.

reaction | equation | compartment | EC | gene rule | PMID
Dihydrofolate:NAD+ oxidoreductase | Folate + H+ + NADH → 7,8-Dihydrofolate + NAD+ | cytosol | 1.5.1.3 | k141_24_97 | -
Dihydroneopterin aldolase | Dihydroneopterin → 2 Amino 4 hydroxy 6 hydroxymethyl 7 8 dihydropteridine + Glycolaldehyde | cytosol | - | k141_24_73 | -
Dihydropteroate synthase | 2 Amino 4 hydroxy 6 hydroxymethyl 7 8 dihydropteridine + 4-Aminobenzoate → Dihydropteroate + H2O | cytosol | - | k141_24_74 | -
5,6,7,8-Tetrahydrofolate:NAD+ oxidoreductase | Folate + 2 H+ + 2 NADH → 2 NAD+ + 5,6,7,8-Tetrahydrofolate | cytosol | 1.5.1.3 | k141_24_97 | -
5,6,7,8-Tetrahydrofolate:NADP+ oxidoreductase | Folate + 2 H+ + 2 NADPH → 2 NADP+ + 5,6,7,8-Tetrahydrofolate | cytosol | 1.5.1.3 | k141_24_97 | -

Genes: k141_24_97, k141_24_73, k141_24_74

Subsystem: Folate biosynthesis